Cardiolipin Biosynthesis CL(15:0/17:0/a-17:0/19:0) (SMP0279403)

Organism: Mus musculus
Category: Metabolite Pathway / Metabolic

Description:
Cardiolipin (CL) is an important component of the inner mitochondrial membrane where it constitutes about 20% of the total lipid composition. It is essential for the optimal function of numerous enzymes that are involved in mitochondrial energy metabolism (Wikipedia). Cardiolipin biosynthesis occurs mainly in the mitochondria, but there also exists an alternative synthesis route for CDP-diacylglycerol that takes place in the endoplasmic reticulum. This second route may supplement this pathway. All membrane-localized enzymes are coloured dark green in the image. First, dihydroxyacetone phosphate (or glycerone phosphate) from glycolysis is used by the cytosolic enzyme glycerol-3-phosphate dehydrogenase [NAD(+)] to synthesize sn-glycerol 3-phosphate. Second, the mitochondrial outer membrane enzyme glycerol-3-phosphate acyltransferase esterifies an acyl-group to the sn-1 position of sn-glycerol 3-phosphate to form 1-acyl-sn-glycerol 3-phosphate (lysophosphatidic acid or LPA). Third, the enzyme 1-acyl-sn-glycerol-3-phosphate acyltransferase converts LPA into phosphatidic acid (PA or 1,2-diacyl-sn-glycerol 3-phosphate) by esterifying an acyl-group to the sn-2 position of the glycerol backbone. PA is then transferred to the inner mitochondrial membrane to continue cardiolipin synthesis. Fourth, magnesium-dependent phosphatidate cytidylyltransferase catalyzes the conversion of PA into CDP-diacylglycerol. Fifth, CDP-diacylglycerol--glycerol-3-phosphate 3-phosphatidyltransferase synthesizes phosphatidylglycerophosphate (PGP). Sixth, phosphatidylglycerophosphatase and protein-tyrosine phosphatase dephosphorylates PGP to form phosphatidylglycerol (PG). Last, cardiolipin synthase catalyzes the synthesis of cardiolipin by transferring a phosphatidyl group from a second CDP-diacylglycerol to PG. It requires a divalent metal cation cofactor.

References:
PMID 3027100, PMID 3755721, PMID 3015943, PMID 1721057, PMID 16682971, PMID 16141072